Fatty acid activation in Bacteroides thetaiotaomicron
Subsystem of Bacteroides thetaiotaomicron VPI-5482 (ModelSEED/ProjectNotebooks), a genome-scale metabolic model of Bacteroides thetaiotaomicron. It holds 4 reactions and 5 genes.
The model file names no subsystems; reactions are grouped by the subsystem or pathway that their identifiers have in BiGG, VMH, KEGG or MetaCyc, so a group may be only a fragment of its pathway.

1. fatty-acid--CoA ligase (hexadecanoate) (FACOAL160_c0), EC 6.2.1.3
   CoA + ATP + Palmitate <-> AMP + Palmitoyl-CoA + PPi  (cytosol)
   Genes: BT_2782 and BT_3550 and BT_1226 and BT_2154 and BT_0684

2. fatty-acid--CoA ligase (hexadecenoate) (FACOAL161_c0)
   hexadecenoate + CoA + ATP <-> AMP + Hexadecenoyl-CoA + PPi  (cytosol)
   Genes: BT_2782 and BT_3550 and BT_1226 and BT_2154 and BT_0684

3. fatty-acid--CoA ligase (octadecanoate) (FACOAL180_c0), EC 6.2.1.3
   CoA + ATP + ocdca <-> strcoa + AMP + PPi  (cytosol)
   Genes: BT_2782 and BT_3550 and BT_1226 and BT_2154 and BT_0684

4. fatty-acid--CoA ligase (octadecenoate) (FACOAL181_c0)
   CoA + octadecenoate + ATP <-> AMP + Octadecenoyl-CoA + PPi  (cytosol)
   Genes: BT_2782 and BT_3550 and BT_1226 and BT_2154 and BT_0684